blankName (saracardoso/Metabolic_Models): Steroid metabolism
Organism: Homo sapiens
73 reactions and 92 genes.

- 3alpha,7alpha,12alpha-trihydroxy-5beta-cholest-24-enoyl-CoA + H2O → (24R,25R)3alpha,7alpha,12alpha,24-tetrahydroxy-5beta-cholestanoyl-CoA in the mitochondria. MAR01644 (EC 4.2.1.107), encoded by ACAA1 and EHHADH and HSD17B4. PMID 10709654.
- (24R,25R)3alpha,7alpha,12alpha,24-tetrahydroxy-5beta-cholestanoyl-CoA + NAD+ ⇌ 3alpha,7alpha,12alpha-trihydroxy-5beta-24-oxocholestanoyl-CoA + H+ + NADH in the mitochondria. MAR01651 (EC 1.1.1.35, 1.1.1.211), encoded by HSD17B10 and HADHA and HADH. PMID 10709654.
- cholesterol-sulfate + H2O → cholesterol + H+ + sulfate in the cytosol. MAR01920 (EC 3.1.6.2), encoded by STS. PMID 1606923, 10049998.
- cholesterol + STAR → cholesterol-STAR in the cytosol. MAR01924, encoded by STARD7 or STARD8 or STARD13 or STAR or STARD9 or STARD4 or STARD5 or STARD6 or STARD10. PMID 15897605. Closed in the default model.
- cholesterol-STAR → cholesterol + STAR in the mitochondria. MAR01926, no gene assigned. PMID 16973755. Closed in the default model.
- cholesterol + H+ + NADPH + O2 → 22beta-hydroxycholesterol + H2O + NADP+ in the mitochondria. MAR01927 (EC 1.14.13.-), encoded by COQ6 or CYP2E1 or CYP4V2. PMID 9578606, 3024157. Closed in the default model.
- 22beta-hydroxycholesterol + H+ + NADPH + O2 → 20alpha,22beta dihydroxycholesterol + H2O + NADP+ in the mitochondria. MAR01928 (EC 1.14.15.16), encoded by CYP11A1. PMID 3024157, 9578606. Closed in the default model.
- 20alpha,22beta dihydroxycholesterol + H+ + NADPH + O2 → 2 H2O + isocaproic-aldehyde + NADP+ + pregnenolone in the mitochondria. MAR01929 (EC 1.14.15.16), encoded by CYP11A1. PMID 9578606, 3024157. Closed in the default model.
- cholesterol + H+ + NADPH + 2 O2 → 2 H2O + isocaproic-aldehyde + NADP+ + pregnenolone in the mitochondria. MAR07935 (EC 1.14.15.6), encoded by CYP11A1.
- H+ + NADPH + O2 + pregnenolone → 21-hydroxypregnenolone + H2O + NADP+ in the cytosol. Formation of 21-hydroxypregnenolone (EC 1.14.99.10), encoded by CYP21A2. Closed in the default model.
- 21-hydroxypregnenolone + NAD+ → 11-deoxycorticosterone + H+ + NADH in the cytosol. Formation of 11-deoxycorticosterone (EC 1.1.1.145, 5.3.3.1), encoded by HSD3B1 or HSD3B2. Closed in the default model.
- 17alpha-hydroxypregnenolone + H+ + NADPH + O2 → 17alpha,21-dihydroxypregnenolone + H2O + NADP+ in the cytosol. MAR01948 (EC 1.14.99.10), encoded by CYP21A2. Closed in the default model.
- 17alpha,21-dihydroxypregnenolone + NAD+ → 11-deoxycortisol + H+ + NADH in the cytosol. MAR01949 (EC 1.1.1.145, 5.3.3.1), encoded by HSD3B1 or HSD3B2. Closed in the default model.
- cortisol + H2O + NADP+ → 21-deoxycortisol + H+ + NADPH + O2 in the cytosol. MAR01990 (EC 1.14.99.10), encoded by CYP21A2. Closed in the default model.
- 21-deoxycortisol + H2O + NADP+ → 11beta-hydroxyprogesterone + H+ + NADPH + O2 in the cytosol. MAR01991 (EC 1.14.99.9), encoded by CYP17A1. Closed in the default model.
- 11beta-hydroxyprogesterone + H+ + NADPH + O2 → corticosterone + H2O + NADP+ in the cytosol. MAR01992 (EC 1.14.99.10), encoded by CYP21A2.
- 3alpha-hydroxy-5alpha-pregnan-20-one + NADP+ ⇌ 5alpha-pregnane-3,20-dione + H+ + NADPH in the cytosol. MAR02003 (EC 1.1.1.213), encoded by AKR1C2 or AKR1C1 or AKR1C3 or AKR1C4.
- 5alpha-pregnane-3,20-dione + NADP+ ⇌ H+ + NADPH + progesterone in the cytosol. MAR02002 (EC 1.3.1.30), encoded by SRD5A3 or SRD5A1 or SRD5A2.
- H+ + NADPH + O2 + progesterone → 11beta-hydroxyprogesterone + H2O + NADP+ in the cytosol. MAR01993 (EC 1.14.15.4), encoded by CYP11B1 or CYP11B2.
- H+ + NADPH + O2 + progesterone → 11-deoxycorticosterone + H2O + NADP+ in the cytosol. MAR02007 (EC 1.14.99.10), encoded by CYP21A2. PMID 3487786, 3038528.
- H+ + NADPH + progesterone → 20alpha-hydroxy-4-pregnen-3-one + NADP+ in the cytosol. MAR07976, encoded by AKR1C1.
- 20alpha-hydroxy-4-pregnen-3-one + NAD+ → H+ + NADH + progesterone in the cytosol. MAR10066, encoded by AKR1C1. PMID 11013348, 6935192, 10557352, 8172618.
- 5alpha-pregnane-3,20-dione + H+ + NADH ⇌ allopregnanolone + NAD+ in the cytosol. MAR02004 (EC 1.1.1.50), encoded by AKR1C4. PMID 12416991.
- allopregnanolone + H+ + NADH + O2 → 21-hydroxyallopregnanolone + H2O + NAD+ in the cytosol. MAR02005 (EC 1.14.99.10), encoded by CYP21A2. PMID 12376740.
- 11-deoxycorticosterone + H+ + NADPH + O2 → corticosterone + H2O + NADP+ in the mitochondria. MAR02009 (EC 1.14.15.4), encoded by CYP11B1 or CYP11B2. PMID 2592361, 1741400. Closed in the default model.
- corticosterone + H+ + NADPH + O2 → 18-hydroxycorticosterone + H2O + NADP+ in the mitochondria. MAR02010 (EC 1.14.15.5), encoded by CYP11B2. PMID 2592361, 2256920. Closed in the default model.
- 18-hydroxycorticosterone + H+ + NADPH + O2 → aldosterone + 2 H2O + NADP+ in the mitochondria. MAR02011 (EC 1.14.15.5), encoded by CYP11B2. PMID 2592361, 2256920. Closed in the default model.
- bilirubin + 2 UDP-glucuronate → bilirubin-bisglucuronoside + 2 UDP in the endoplasmic reticulum. MAR04766 (EC 2.4.1.17), encoded by UGT2B10 or UGT2A3 or UGT2B28 or UGT3A1 or UGT2B4 or UGT1A6 or UGT3A2 or UGT2B7 or UGT2A1 or UGT2B15 or UGT2B17 or UGT2B11 or UGT1A5 or UGT1A9 or UGT1A1 or UGT1A8 or UGT1A10 or UGT1A3 or UGT1A7 or UGT1A4. PMID 10575553, 12920162, 16399341. Closed in the default model.
- 2 3,5-diiodo-L-tyrosine + H2O2 → dehydroalanine + 2 H2O + thyroxine in the cytosol. MAR06795 (EC 1.11.1.8), encoded by TPO. Closed in the default model.
- 3,5-diiodo-L-tyrosine + 3-iodo-L-tyrosine + H2O2 → dehydroalanine + 2 H2O + triiodothyronine in the cytosol. MAR06796 (EC 1.11.1.8), encoded by TPO. Closed in the default model.
- NAD+ + pregnenolone → H+ + NADH + progesterone in the cytosol. MAR07930 (EC 5.3.3.1), encoded by HSD3B1 or HSD3B2. Closed in the default model.
- 11-deoxycorticosterone + H+ + NADPH + 2 O2 → aldosterone + 2 H2O + NADP+ in the mitochondria. MAR07934 (EC 1.14.15.5), encoded by CYP11B2.
- 17alpha-hydroxypregnenolone + H+ + NADPH + 0.5 O2 → acetaldehyde + dehydroepiandrosterone + H2O + NADP+ in the endoplasmic reticulum. MAR07936 (EC 1.14.99.9), encoded by CYP17A1. Closed in the default model.
- dehydroepiandrosterone + NAD+ → 4-androstene-3,17-dione + H+ + NADH in the endoplasmic reticulum. MAR07954 (EC 5.3.3.1), encoded by HSD3B1 or HSD3B2. Closed in the default model.
- 4-androstene-3,17-dione + NADPH + 2 O2 → estrone + formate + 2 H2O + NADP+ in the endoplasmic reticulum. MAR07940, encoded by CYP3A43 or CYP2D6 or CYP3A5 or CYP2C18 or CYP2E1 or CYP2J2 or CYP19A1 or CYP1B1 or CYP2C9 or CYP2C8 or CYP1A1 or CYP1A2 or CYP4B1 or CYP2U1 or CYP3A4 or CYP3A7 or CYP2S1 or CYP4F11 or CYP4Z1 or CYP4F12 or CYP4X1 or CYP4F8 or CYP2B6 or CYP2F1 or CYP2A13 or CYP2A7 or CYP2A6 or CYP3A7-CYP3A51P. Closed in the default model.
- estrone + UDP-glucuronate → estrone-glucuronide + UDP in the endoplasmic reticulum. MAR07962 (EC 2.4.1.17), encoded by UGT1A1 or UGT1A8 or UGT1A10. Closed in the default model.
- estrone + H+ + NADH → estradiol-17beta + NAD+ in the endoplasmic reticulum. MAR07968 (EC 1.1.1.62, 1.1.1.64), encoded by HSD17B6 or HSD17B2 or HSD17B1 or HSD17B7 or HSD17B12 or HSD17B11 or HSD17B8. Closed in the default model.
- estradiol-17beta + UDP-glucuronate → estradiol-17beta 3-glucuronide + UDP in the endoplasmic reticulum. MAR07648 (EC 2.4.1.17), encoded by UGT2B10 or UGT2A3 or UGT2B28 or UGT3A1 or UGT2B4 or UGT1A6 or UGT3A2 or UGT2B7 or UGT2A1 or UGT2B15 or UGT2B17 or UGT2B11 or UGT1A5 or UGT1A9 or UGT1A1 or UGT1A8 or UGT1A10 or UGT1A3 or UGT1A7 or UGT1A4.
- estradiol-17beta + H+ + NADPH + O2 → estriol + H2O + NADP+ in the endoplasmic reticulum. ESTRr, no gene assigned. Closed in the default model.
- estriol + UDP-glucuronate → 16-glucuronide-estriol + UDP in the endoplasmic reticulum. MAR07984 (EC 2.4.1.17), encoded by UGT2B28 or UGT2B4 or UGT1A1 or UGT1A8 or UGT1A10.
- estrone [endoplasmic reticulum] + H+ [cytosol] + NADPH [endoplasmic reticulum] → estradiol-17beta [endoplasmic reticulum] + NADP+ [endoplasmic reticulum]. MAR02041 (EC 1.1.1.62, 1.1.1.64), encoded by HSD17B6 or HSD17B2 or HSD17B1 or HSD17B7 or HSD17B12 or HSD17B11 or HSD17B8. PMID 19027824. Closed in the default model.
- estrone + H+ + NADPH → estradiol-17beta + NADP+ in the endoplasmic reticulum. Testicular 17-Beta-Hydroxysteroid Dehydrogenase (EC 1.1.1.62), encoded by HSD17B7. PMID 12732193.
- 4-androstene-3,17-dione + H+ + NADH → NAD+ + testosterone in the endoplasmic reticulum. MAR07955 (EC 1.1.1.239), encoded by HSD17B6 or HSD17B2 or HSD17B8. Closed in the default model.
- NADPH + 2 O2 + testosterone → estradiol-17beta + formate + 2 H2O + NADP+ in the endoplasmic reticulum. MAR07941, encoded by CYP3A43 or CYP2D6 or CYP3A5 or CYP2C18 or CYP2E1 or CYP2J2 or CYP19A1 or CYP1B1 or CYP2C9 or CYP2C8 or CYP1A1 or CYP1A2 or CYP4B1 or CYP2U1 or CYP3A4 or CYP3A7 or CYP2S1 or CYP4F11 or CYP4Z1 or CYP4F12 or CYP4X1 or CYP4F8 or CYP2B6 or CYP2F1 or CYP2A13 or CYP2A7 or CYP2A6 or CYP3A7-CYP3A51P. Closed in the default model.
- H+ + NADPH + O2 + testosterone → 19-hydroxytestosterone + H2O + NADP+ in the endoplasmic reticulum. MAR07957 (EC 1.14.14.1), encoded by CYP3A43 or CYP2D6 or CYP3A5 or CYP2C18 or CYP2E1 or CYP2J2 or CYP19A1 or CYP1B1 or CYP2C9 or CYP2C8 or CYP1A1 or CYP1A2 or CYP4B1 or CYP2U1 or CYP3A4 or CYP3A7 or CYP2C19 or CYP2S1 or CYP4F11 or CYP4Z1 or CYP4F12 or CYP4X1 or CYP4F8 or CYP2B6 or CYP2F1 or CYP2A13 or CYP2A7 or CYP2A6 or CYP3A7-CYP3A51P. Closed in the default model.
- H+ + NADPH + O2 + testosterone → 6beta-hydroxytestosterone + H2O + NADP+ in the endoplasmic reticulum. MAR07958 (EC 1.14.14.1), encoded by CYP3A7 or CYP3A7-CYP3A51P. Closed in the default model.
- testosterone + UDP-glucuronate → testosterone glucuronide + UDP in the endoplasmic reticulum. MAR07959 (EC 2.4.1.17), encoded by UGT2B28 or UGT2B7 or UGT2B17 or UGT1A1 or UGT1A8 or UGT1A10.
- 17alpha-hydroxypregnenolone + NAD+ → 17alpha-hydroxyprogesterone + H+ + NADH in the endoplasmic reticulum. MAR07939 (EC 5.3.3.1), encoded by HSD3B1 or HSD3B2. Closed in the default model.
- 17alpha-hydroxyprogesterone + H+ + NADPH + O2 → 11-deoxycortisol + H2O + NADP+ in the endoplasmic reticulum. MAR07928 (EC 1.14.99.10), encoded by CYP21A2.
- 17alpha-hydroxyprogesterone + H+ + NADPH + 0.5 O2 → 4-androstene-3,17-dione + acetaldehyde + H2O + NADP+ in the endoplasmic reticulum. MAR07938 (EC 1.14.99.9), encoded by CYP17A1. Closed in the default model.
- cortisone + H+ + NADPH → cortisol + NADP+ in the endoplasmic reticulum. MAR07942 (EC 1.1.1.146), encoded by HSD11B1. Closed in the default model.
- cortisol + H+ + NADPH → 11beta-hydroxyandrost-4-ene-3,17-dione + acetaldehyde + H2O + NADP+ in the endoplasmic reticulum. RE2768R (EC 2.3.1.65), encoded by CYP17A1. PMID 10049998.
- cortisone + H+ + NADH → cortisol + NAD+ in the endoplasmic reticulum. MAR07943 (EC 1.1.1.-), encoded by HSD11B2. Closed in the default model.
- estrone 3-sulfate + H2O → estrone + H+ + sulfate in the endoplasmic reticulum. MAR07945 (EC 3.1.6.2), encoded by STS.
- H2O + pregnenolone sulfate → H+ + pregnenolone + sulfate in the endoplasmic reticulum. MAR07948 (EC 3.1.6.2), encoded by STS.
- NAD+ + pregnenolone → H+ + NADH + progesterone in the endoplasmic reticulum. MAR07931 (EC 5.3.3.1), encoded by HSD3B1 or HSD3B2. Closed in the default model.
- H+ + NADPH + O2 + progesterone → 11-deoxycorticosterone + H2O + NADP+ in the endoplasmic reticulum. MAR07932 (EC 1.14.99.10), encoded by CYP21A2. Closed in the default model.
- H+ + NADPH + O2 + progesterone → 17alpha-hydroxyprogesterone + H2O + NADP+ in the endoplasmic reticulum. MAR07937 (EC 1.14.99.9), encoded by CYP17A1. Closed in the default model.
- cholesterol-sulfate + H2O → cholesterol + H+ + sulfate in the endoplasmic reticulum. MAR07950 (EC 3.1.6.2), encoded by STS.
- dehydroepiandrosterone sulfate + H2O → dehydroepiandrosterone + H+ + sulfate in the endoplasmic reticulum. MAR07952 (EC 3.1.6.2), encoded by STS.
- androsterone + UDP-glucuronate → androsterone-glucuronide + UDP in the endoplasmic reticulum. MAR07965 (EC 2.4.1.17), encoded by UGT2B28 or UGT2B7 or UGT2B17 or UGT1A1 or UGT1A8 or UGT1A10.
- androsterone + H+ + NADPH + 1.5 O2 → 16alpha-hydroxydehydroepiandrosterone + 2 H2O + NADP+ in the endoplasmic reticulum. MAR07970 (EC 1.1.1.270), encoded by HSD17B7.
- 16alpha-hydroxydehydroepiandrosterone + H+ + NADH → 5alpha-androstane-3,17-dione + H2O + NAD+ in the endoplasmic reticulum. MAR07971 (EC 5.3.3.1), encoded by HSD3B1 or HSD3B2. Closed in the default model.
- 16alpha-hydroxydehydroepiandrosterone + H+ + NADPH → 5alpha-androstane-3,17-dione + H2O + NADP+ in the endoplasmic reticulum. MAR07972 (EC 5.3.3.1), encoded by HSD3B1 or HSD3B2. Closed in the default model.
- 17alpha-hydroxypregnenolone + NAD+ → 17alpha-hydroxyprogesterone + H+ + NADH in the cytosol. MAR07973 (EC 5.3.3.1), encoded by HSD3B1 or HSD3B2. Closed in the default model.
- 17alpha-hydroxyprogesterone + H+ + NADPH + O2 → 21-deoxycortisol + H2O + NADP+ in the cytosol. MAR01989 (EC 1.14.15.4), encoded by CYP11B1 or CYP11B2. Closed in the default model.
- 5-alpha-dihydrotestosterone + PAPS → 5alpha-dihydrotestosterone-sulfate + H+ + PAP in the cytosol. MAR07974 (EC 2.8.2.14), encoded by SULT2A1. Closed in the default model.
- PAPS + testosterone → H+ + PAP + testosterone sulfate in the cytosol. MAR07978 (EC 2.8.2.14), encoded by SULT2A1. Closed in the default model.
- etiocholanolone + UDP-glucuronate → etiocholan-3alpha-ol-17-one 3-glucuronide + UDP in the endoplasmic reticulum. MAR07980 (EC 2.4.1.17), encoded by UGT1A1 or UGT1A8 or UGT1A10.
- 5-alpha-dihydrotestosterone + UDP-glucuronate → 5alpha-dihydrotestosterone-glucuronide + UDP in the endoplasmic reticulum. MAR07987 (EC 2.4.1.17), encoded by UGT2B28 or UGT2B4 or UGT1A1 or UGT1A8 or UGT1A10.
- bilirubin + UDP-glucuronate → bilirubin-monoglucuronoside + UDP in the endoplasmic reticulum. UDP-Glucuronosyltransferase 1-10 Precursor, Microsomal (EC 2.4.1.17), encoded by UGT1A8. PMID 7945246. Closed in the default model.
- 4-androstene-3,17-dione + H+ + NADPH + O2 → H2O + NADP+ + 19-Hydroxyandrost-4-Ene-3,17-Dione in the cytosol. Hydroxylation of Androst-4-Ene-3, 17-Dione (EC 1.14.14.1), encoded by CYP2D6. PMID 21962087. Closed in the default model.
- 16alpha-hydroxyestrone + H+ + NADH → estriol + NAD+ in the endoplasmic reticulum. ESTR2r (EC 6.2.1.2), no gene assigned. Closed in the default model.

Genes: ACAA1, EHHADH, HSD17B4, HSD17B10, HADHA, HADH, STS, STARD7, STARD8, STARD13, STAR, STARD9, STARD4, STARD5, STARD6, STARD10, COQ6, CYP2E1, CYP4V2, CYP11A1, CYP21A2, HSD3B1, HSD3B2, CYP11B1, CYP11B2, CYP17A1, SRD5A3, SRD5A1, SRD5A2, AKR1C2, AKR1C1, AKR1C3, AKR1C4, UGT2B10, UGT2A3, UGT2B28, UGT3A1, UGT2B4, UGT1A6, UGT3A2, UGT2B7, UGT2A1, UGT2B15, UGT2B17, UGT2B11, UGT1A5, UGT1A9, UGT1A1, UGT1A8, UGT1A10, UGT1A3, UGT1A7, UGT1A4, TPO, CYP3A43, CYP2D6, CYP3A5, CYP2C18, CYP2J2, CYP19A1, CYP1B1, CYP2C9, CYP2C8, CYP1A1, CYP1A2, CYP4B1, CYP2U1, CYP3A4, CYP3A7, CYP2S1, CYP4F11, CYP4Z1, CYP4F12, CYP4X1, CYP4F8, CYP2B6, CYP2F1, CYP2A13, CYP2A7, CYP2A6, CYP3A7-CYP3A51P, HSD11B1, HSD11B2, HSD17B6, HSD17B2, HSD17B8, CYP2C19, HSD17B1, HSD17B7, HSD17B12, HSD17B11, SULT2A1